One subsystem of lane121s003984_bin.1.p (franciscozorrilla/soil_auxo), a genome-scale metabolic model of an organism or community that the file does not name: 4 reactions and 1 gene.
The model file names no subsystems; reactions are grouped by the subsystem or pathway that their identifiers have in BiGG, VMH, KEGG or MetaCyc, so a group may be only a fragment of its pathway.

1. Fatty acid  CoA ligase  hexadecanoate, EC 6.2.1.3
   ATP + Coenzyme A + Hexadecanoate (n-C16:0) → AMP + Palmitoyl-CoA (n-C16:0CoA) + Diphosphate  (cytosol)
   Genes: NODE_5_length_455324_cov_128_753494_374
   Rhea 30751, 30752; KEGG R01280; MetaNetX MNXR99153

2. Fatty acid  CoA ligase  hexadecenoate
   ATP + Coenzyme A + Hexadecenoate (n-C16:1) → AMP + Hexadecenoyl-CoA (n-C16:1CoA) + Diphosphate  (cytosol)
   Genes: NODE_5_length_455324_cov_128_753494_374
   MetaNetX MNXR99156

3. Fatty acid  CoA ligase  octadecenoate
   ATP + Coenzyme A + Octadecenoate (n-C18:1) → AMP + Octadecenoyl-CoA (n-C18:1CoA) + Diphosphate  (cytosol)
   Genes: NODE_5_length_455324_cov_128_753494_374
   MetaNetX MNXR99168

4. Fatty-acid--CoA ligase (octanoate), EC 6.2.1.3
   ATP + Coenzyme A + Octanoate (n-C8:0) → AMP + Octanoyl-CoA (n-C8:0CoA) + Diphosphate  (cytosol)
   Rhea 33631, 33632; MetaNetX MNXR99205

Subsystem: Fatty acid activation